# D-Amino acid metabolism - Azospirillum brasilense Sp 7
KEGG pathway abf00470
Organism: Azospirillum brasilense Sp 7 (Prokaryotes > Bacteria > Alphaproteobacteria > Azospirillum)
The steps and any description are KEGG's general ones. This genome's genes are matched to them by orthology.
Class: Metabolism > Metabolism of other amino acids

## Reactions
  2,5-Dioxopentanoate => 2-Oxoglutarate. 2,5-Dioxopentanoate + NADP+ + H2O <=> 2-Oxoglutarate + NADPH + H+ (R00264, EC 1.2.1.26). Catalysed by 2,5-dioxopentanoate dehydrogenase: AMK58_14080, AMK58_15245, AMK58_27380.
  D-Arginine => 5-Guanidino-2-oxopentanoate. D-Arginine + Acceptor + H2O <=> 5-Guanidino-2-oxopentanoate + Ammonia + Reduced acceptor (R11018, EC 1.4.99.6). Catalysed by D-arginine dehydrogenase: AMK58_19400.
  D-Ornithine <=> 5-Amino-2-oxopentanoic acid. D-Ornithine + 2-Oxo acid <=> 5-Amino-2-oxopentanoic acid + D-Amino acid (R02459, EC 2.6.1.21). Catalysed by D-alanine transaminase: AMK58_17575.
  D-Arginine <=> 5-Guanidino-2-oxopentanoate. D-Arginine + 2-Oxo acid <=> 5-Guanidino-2-oxopentanoate + D-Amino acid (R02924, EC 2.6.1.21). Catalysed by D-alanine transaminase: AMK58_17575.
  L-Alanine <=> D-Alanine (R00401, EC 5.1.1.1). Catalysed by alanine racemase: AMK58_07350, AMK58_24845.
  D-Alanine <=> Pyruvate. D-Alanine + 2-Oxoglutarate <=> Pyruvate + D-Glutamate (R01148, EC 2.6.1.21). Catalysed by D-alanine transaminase: AMK58_17575.
  D-Alanine => D-Alanyl-D-alanine. ATP + 2 D-Alanine <=> ADP + Orthophosphate + D-Alanyl-D-alanine (R01150, EC 6.3.2.4). Catalysed by D-alanine-D-alanine ligase: AMK58_03905.
  D-Alanine <=> Pyruvate. D-Amino acid + Pyruvate <=> 2-Oxo acid + D-Alanine (R01344, EC 2.6.1.21). Catalysed by D-alanine transaminase: AMK58_17575.
  L-Aspartate <=> D-Aspartate (R00491, EC 5.1.1.13). Catalysed by aspartate racemase: AMK58_18985.
  D-Glutamine => D-Glutamate. D-Glutamine + H2O <=> D-Glutamate + Ammonia (R01579, EC 3.5.1.2). Catalysed by phosphoribosylformylglycinamidine synthase subunit PurQ / glutaminase: AMK58_11440.
  D-Glutamate => UDP-N-acetylmuramoyl-L-alanyl-D-glutamate. ATP + UDP-N-acetylmuramoyl-L-alanine + D-Glutamate <=> ADP + Orthophosphate + UDP-N-acetylmuramoyl-L-alanyl-D-glutamate (R02783, EC 6.3.2.9). Catalysed by UDP-N-acetylmuramoylalanine--D-glutamate ligase: AMK58_03935.
  D-Glutamate => N-Acetyl-D-glutamate. D-Glutamate + Acetyl-CoA <=> N-Acetyl-D-glutamate + CoA (R13096, EC 2.3.1.-). Catalysed by D-glutamate N-acetyltransferase: AMK58_15130.
  N-Acetyl-D-glutamate <=> N-Acetyl-L-glutamate (R13097, EC 5.1.1.25). Catalysed by L-Ala-D/L-Glu epimerase / N-acetyl-D-glutamate racemase: AMK58_04450.
  L-Glutamate <=> D-Glutamate (R00260, EC 5.1.1.3). Catalysed by glutamate racemase: AMK58_07075.
  D-Phenylalanine => Phenylpyruvate. D-Phenylalanine + H2O + Quinone <=> Phenylpyruvate + Ammonia + Hydroquinone (R01374, EC 1.4.5.1). Catalysed by D-amino-acid dehydrogenase: AMK58_07020.
  D-Phenylalanine <=> Phenylpyruvate. D-Phenylalanine + 2-Oxoglutarate <=> Phenylpyruvate + D-Glutamate (R01582, EC 2.6.1.21). Catalysed by D-alanine transaminase: AMK58_17575.
  LL-2,6-Diaminoheptanedioate <=> meso-2,6-Diaminoheptanedioate (R02735, EC 5.1.1.7). Catalysed by diaminopimelate epimerase: AMK58_02475.
  meso-2,6-Diaminoheptanedioate => L-Lysine. meso-2,6-Diaminoheptanedioate <=> L-Lysine + CO2 (R00451, EC 4.1.1.20). Catalysed by diaminopimelate decarboxylase: AMK58_14680.
  D-Lysine => 6-Amino-2-oxohexanoate. D-Lysine + 2-Oxo acid <=> 6-Amino-2-oxohexanoate + D-Amino acid (R02851, EC 2.6.1.21). Catalysed by D-alanine transaminase: AMK58_17575.

## Compounds on the reference map, across all species
Pyruvate; L-Glutamate; 2-Oxoglutarate; Oxaloacetate; Glycine; L-Alanine; L-Lysine; L-Aspartate; L-Arginine; L-Glutamine; L-Serine; L-Methionine; L-Ornithine; L-Phenylalanine; Acetaldehyde; L-Cysteine; D-Alanine; Putrescine; L-Histidine; L-Proline; Phenylpyruvate; L-Threonine; D-Glutamate; D-Aspartate; 5-Aminopentanoate; 2,5-Dioxopentanoate; D-Ornithine; N-Acetyl-L-glutamate; LL-2,6-Diaminoheptanedioate; meso-2,6-Diaminoheptanedioate; UDP-N-acetylmuramoyl-L-alanyl-D-glutamate; D-Lysine; D-Serine; D-Proline; D-Arginine; D-Cysteine; D-Glutamine; D-Threonine; D-Methionine; D-Alanyl-D-alanine; 5-Amino-2-oxopentanoic acid; Hydroxyproline; 4-Methylthio-2-oxobutanoic acid; Bacitracin; Cadaverine; D-Lombricine; 5-Oxo-D-proline; D-Phenylalanine; N-Phospho-D-lombricine; 6-Amino-2-oxohexanoate; 2-Amino-4-oxopentanoic acid; cis-4-Hydroxy-D-proline; 1-Pyrroline-2-carboxylate; 5-Guanidino-2-oxopentanoate; 5-D-Glutamyl-D-glutamyl-peptide; (2R,4S)-2,4-Diaminopentanoate; O-D-Alanyl-poly(ribitol phosphate); 1-Pyrroline-4-hydroxy-2-carboxylate; D-Alanyl-alanyl-poly(glycerolphosphate); (2R,5S)-2,5-Diaminohexanoate; N-Acetyl-D-phenylalanine; 2-Amino-5-oxohexanoate; Linatine; 2-Oxo-4-hydroxy-5-aminovalerate; Pyrrole-2-carboxylate; D-Histidine; Staphylopine; (2S)-2-Amino-4-{[(1R)-1-carboxy-2-(1H-imidazol-4-yl)ethyl]amino}butanoate; N-Acetyl-D-glutamate

## Related pathways
  Glycolysis / Gluconeogenesis; Citrate cycle (TCA cycle); Alanine, aspartate and glutamate metabolism; Glycine, serine and threonine metabolism; Cysteine and methionine metabolism; Lysine biosynthesis; Lysine degradation; Arginine and proline metabolism; Histidine metabolism; Phenylalanine metabolism; Peptidoglycan biosynthesis; Pyruvate metabolism
